P1_H3 (Mvgnu/glyclact): Other Amino Acid Metabolism
Organism: an organism or community that the file does not name
4 reactions and 2 genes.
The model file names no subsystems; reactions are grouped by the subsystem or pathway that their identifiers have in BiGG, VMH, KEGG or MetaCyc, so a group may be only a fragment of its pathway.

- 4 Acetamidobutanoate + H2O -> 4-Aminobutanoate + Acetate in the cytosol. 4 acetamidobutyrate deacetylase (EC 3.5.1.63), no gene assigned.
- Acetamide + H2O -> Acetate + Ammonium in the cytosol. Amidase (EC 3.5.1.4), encoded by PNJCJDOM_04415.
- D-Alanine + H2O + O2 -> Hydrogen peroxide + Ammonium + Pyruvate in the cytosol. D amino acid oxidase (EC 1.4.3.19, 1.4.3.3), encoded by PNJCJDOM_01834.
- H+ + Ammonium hydroxide <-> H2O + Ammonium in the cytosol. NH4OH dissociation, no gene assigned.

Genes: PNJCJDOM_04415, PNJCJDOM_01834